Pathway: Metabolic pathways - Svornostia abyssi (part 2 of 7)
KEGG pathway pbaj01100
Organism: Svornostia abyssi (Prokaryotes > Bacteria > Actinomycetota > Svornostia)
The steps and any description are KEGG's general ones. This genome's genes are matched to them by orthology.

Pyrimidine ribonucleotide biosynthesis, UMP => UDP/UTP,CDP/CTP (module M00052, complete in this genome)
3) UTP <=> CTP. ATP + UTP + Ammonia <=> ADP + Orthophosphate + CTP (R00571, EC 6.3.4.2). Catalysed by CTP synthase: LRS13_18240. Alternatively: ATP + UTP + L-Glutamine + H2O <=> ADP + Orthophosphate + CTP + L-Glutamate (R00573, EC 6.3.4.2). Catalysed by CTP synthase: LRS13_18240.
4) CTP <=> CDP. ATP + CDP <=> ADP + CTP (R00570, EC 2.7.4.6). Catalysed by nucleoside-diphosphate kinase: ndk.

NAD biosynthesis, aspartate => quinolinate => NAD (module M00115, complete in this genome)
1) L-Aspartate <=> Iminoaspartate. L-Aspartate + Oxygen <=> Iminoaspartate + Hydrogen peroxide (R00481, EC 1.4.3.16). Catalysed by L-aspartate oxidase: LRS13_21320.
2) Iminoaspartate <=> Quinolinate. Quinolinate + 2 H2O + Orthophosphate <=> Iminoaspartate + Glycerone phosphate (R04292, EC 2.5.1.72). Catalysed by quinolinate synthase: nadA (LRS13_12290).
3) Quinolinate <=> Nicotinate D-ribonucleotide. Nicotinate D-ribonucleotide + Diphosphate + CO2 <=> Quinolinate + 5-Phospho-alpha-D-ribose 1-diphosphate (R03348, EC 2.4.2.19). Catalysed by nicotinate-nucleotide pyrophosphorylase (carboxylating): nadC (LRS13_12285).
4) Nicotinate D-ribonucleotide <=> Deamino-NAD+. ATP + Nicotinate D-ribonucleotide <=> Diphosphate + Deamino-NAD+ (R03005, EC 2.7.7.18). Catalysed by nicotinate-nucleotide adenylyltransferase: nadD (LRS13_20135).
5) Deamino-NAD+ <=> NAD+. ATP + Deamino-NAD+ + L-Glutamine + H2O <=> AMP + Diphosphate + NAD+ + L-Glutamate (R00257, EC 6.3.5.1). Catalysed by NAD+ synthase (glutamine-hydrolysing): LRS13_16890.

Coenzyme A biosynthesis, pantothenate => CoA (module M00120, complete in this genome)
1) Pantothenate <=> D-4'-Phosphopantothenate. ATP + Pantothenate <=> ADP + D-4'-Phosphopantothenate (R03018, EC 2.7.1.33). Catalysed by type III pantothenate kinase: LRS13_22480.
2) D-4'-Phosphopantothenate <=> (R)-4'-Phosphopantothenoyl-L-cysteine. CTP + D-4'-Phosphopantothenate + L-Cysteine <=> CMP + Diphosphate + (R)-4'-Phosphopantothenoyl-L-cysteine (R04231, EC 6.3.2.5). Catalysed by phosphopantothenoylcysteine decarboxylase / phosphopantothenate---cysteine ligase: coaBC (LRS13_17605).
3) (R)-4'-Phosphopantothenoyl-L-cysteine <=> Pantetheine 4'-phosphate. (R)-4'-Phosphopantothenoyl-L-cysteine <=> Pantetheine 4'-phosphate + CO2 (R03269, EC 4.1.1.36). Catalysed by phosphopantothenoylcysteine decarboxylase / phosphopantothenate---cysteine ligase: coaBC.
4) Pantetheine 4'-phosphate <=> Dephospho-CoA. ATP + Pantetheine 4'-phosphate <=> Diphosphate + Dephospho-CoA (R03035, EC 2.7.7.3). Catalysed by pantetheine-phosphate adenylyltransferase: coaD (LRS13_15470).
5) Dephospho-CoA <=> CoA. ATP + Dephospho-CoA <=> ADP + CoA (R00130, EC 2.7.1.24). Catalysed by dephospho-CoA kinase: coaE (LRS13_19265).

Adenine ribonucleotide biosynthesis, IMP => ADP,ATP (module M00049, complete in this genome)
1) IMP <=> N6-(1,2-Dicarboxyethyl)-AMP. GTP + IMP + L-Aspartate <=> GDP + Orthophosphate + N6-(1,2-Dicarboxyethyl)-AMP (R01135, EC 6.3.4.4). Catalysed by adenylosuccinate synthase: LRS13_03610.
2) N6-(1,2-Dicarboxyethyl)-AMP <=> AMP. N6-(1,2-Dicarboxyethyl)-AMP <=> Fumarate + AMP (R01083, EC 4.3.2.2). Catalysed by adenylosuccinate lyase: purB.
3) AMP <=> ADP. ATP + AMP <=> 2 ADP (R00127, EC 2.7.4.3). Catalysed by adenylate kinase: LRS13_23885.
4) ADP <=> ATP. ATP + NDP <=> ADP + Nucleoside triphosphate (R00331, EC 2.7.4.6). Catalysed by nucleoside-diphosphate kinase: ndk.

Glycine cleavage system (module M00621, complete in this genome)
1) Glycine + Lipoylprotein <=> [Protein]-S8-aminomethyldihydrolipoyllysine + CO2 (R03425, EC 1.4.4.2). Catalysed by glycine cleavage system P protein (glycine dehydrogenase) subunit 1: gcvPA (LRS13_15150); glycine cleavage system P protein (glycine dehydrogenase) subunit 2: gcvPB (LRS13_15155).
2) [Protein]-S8-aminomethyldihydrolipoyllysine + Tetrahydrofolate <=> Dihydrolipoylprotein + 5,10-Methylenetetrahydrofolate + Ammonia (R04125, EC 2.1.2.10). Catalysed by glycine cleavage system T protein (aminomethyltransferase): gcvT (LRS13_15140).
3) Dihydrolipoylprotein <=> Lipoylprotein. Dihydrolipoylprotein + NAD+ <=> Lipoylprotein + NADH + H+ (R03815, EC 1.8.1.4). Catalysed by dihydrolipoyl dehydrogenase: lpdA (LRS13_05150).
4) From the substrate of step 2: Glycine + Tetrahydrofolate <=> Ammonia + 5,10-Methylenetetrahydrofolate. Glycine + Tetrahydrofolate + NAD+ <=> 5,10-Methylenetetrahydrofolate + Ammonia + CO2 + NADH + H+ (R01221, EC 1.4.1.27). Catalysed by glycine cleavage system P protein (glycine dehydrogenase) subunit 1: gcvPA; glycine cleavage system P protein (glycine dehydrogenase) subunit 2: gcvPB; dihydrolipoyl dehydrogenase: lpdA; glycine cleavage system T protein (aminomethyltransferase): gcvT; glycine cleavage system H protein: gcvH (LRS13_15145).

Assimilatory nitrate reduction, nitrate => ammonia (module M00531, complete in this genome)
1) Nitrate <=> Nitrite. Nitrite + Acceptor + H2O <=> Nitrate + Reduced acceptor (R00798, EC 1.7.99.-). Catalysed by assimilatory nitrate reductase catalytic subunit: LRS13_21235.
2) Nitrite <=> Ammonia. Ammonia + 2 H2O + 6 Oxidized ferredoxin <=> Nitrite + 6 Reduced ferredoxin + 6 H+ (R00790, EC 1.7.7.1). Catalysed by ferredoxin-nitrite reductase: LRS13_01195. Alternatively: Ammonia + 3 NAD+ + 2 H2O <=> Nitrite + 3 NADH + 3 H+ (R00787, EC 1.7.1.4). Catalysed by nitrite reductase [NAD(P)H] small subunit: nirD (LRS13_21250); nitrite reductase [NAD(P)H] large subunit: LRS13_21240, nirB (LRS13_21245). Alternatively: Ammonia + 3 NADP+ + 2 H2O <=> Nitrite + 3 NADPH + 3 H+ (R00789, EC 1.7.1.4). Catalysed by nitrite reductase [NAD(P)H] small subunit: nirD; nitrite reductase [NAD(P)H] large subunit: LRS13_21240, nirB.

Leucine biosynthesis, 2-oxoisovalerate => 2-oxoisocaproate (module M00432, complete in this genome)
1) 3-Methyl-2-oxobutanoic acid + Acetyl-CoA <=> alpha-Isopropylmalate. alpha-Isopropylmalate + CoA <=> Acetyl-CoA + 3-Methyl-2-oxobutanoic acid + H2O (R01213, EC 2.3.3.13). Catalysed by 2-isopropylmalate synthase: LRS13_16490, cimA (LRS13_16570).
2) alpha-Isopropylmalate => (2R,3S)-3-Isopropylmalate. alpha-Isopropylmalate <=> 2-Isopropylmaleate + H2O (R03968, EC 4.2.1.33). Catalysed by 3-isopropylmalate/(R)-2-methylmalate dehydratase large subunit: leuC (LRS13_16530); 3-isopropylmalate/(R)-2-methylmalate dehydratase small subunit: leuD (LRS13_16535). Then: (2R,3S)-3-Isopropylmalate <=> 2-Isopropylmaleate + H2O (R04001, EC 4.2.1.33). Catalysed by 3-isopropylmalate/(R)-2-methylmalate dehydratase large subunit: leuC; 3-isopropylmalate/(R)-2-methylmalate dehydratase small subunit: leuD.
3) (2R,3S)-3-Isopropylmalate <=> 4-Methyl-2-oxopentanoate. (2R,3S)-3-Isopropylmalate + NAD+ <=> (2S)-2-Isopropyl-3-oxosuccinate + NADH + H+ (R04426, EC 1.1.1.85). Catalysed by 3-isopropylmalate dehydrogenase: leuB (LRS13_16560). Then: 4-Methyl-2-oxopentanoate + CO2 <=> (2S)-2-Isopropyl-3-oxosuccinate (R01652). Non-enzymatic.

dTDP-L-Rha biosynthesis, Glc-1P => dTDP-L-Rha (module M00793, complete in this genome)
1) D-Glucose 1-phosphate <=> dTDP-glucose. dTTP + D-Glucose 1-phosphate <=> Diphosphate + dTDP-glucose (R02328, EC 2.7.7.24). Catalysed by glucose-1-phosphate thymidylyltransferase: LRS13_01880.
2) dTDP-glucose <=> dTDP-4-oxo-6-deoxy-D-glucose. dTDP-glucose <=> dTDP-4-oxo-6-deoxy-D-glucose + H2O (R06513, EC 4.2.1.46). Catalysed by dTDP-glucose 4,6-dehydratase: LRS13_01070, rfbB (LRS13_01890).
3) dTDP-4-oxo-6-deoxy-D-glucose <=> dTDP-4-dehydro-beta-L-rhamnose (R06514, EC 5.1.3.13). Catalysed by dTDP-4-dehydrorhamnose 3,5-epimerase: rfbC (LRS13_00860), LRS13_14820.
4) dTDP-4-dehydro-beta-L-rhamnose <=> dTDP-L-rhamnose. dTDP-L-rhamnose + NADP+ <=> dTDP-4-dehydro-beta-L-rhamnose + NADPH + H+ (R02777, EC 1.1.1.133). Catalysed by dTDP-4-dehydrorhamnose reductase: rfbD (LRS13_01885).

Lipoic acid biosynthesis, plants and bacteria, octanoyl-ACP => dihydrolipoyl-E2/H (module M00881, complete in this genome)
1) Octanoyl-[acp] <=> [Lipoyl-carrier protein E2]-N6-octanoyl-L-lysine. Octanoyl-[acp] + Lipoyl-carrier protein E2 <=> [Lipoyl-carrier protein E2]-N6-octanoyl-L-lysine + Acyl-carrier protein (R12427, EC 2.3.1.181). Catalysed by lipoyl(octanoyl) transferase: lipB (LRS13_05050).
2) [Lipoyl-carrier protein E2]-N6-octanoyl-L-lysine <=> Enzyme N6-(dihydrolipoyl)lysine. [Lipoyl-carrier protein E2]-N6-octanoyl-L-lysine + [Fe-S] cluster scaffold protein carrying a [4Fe-4S]2+ cluster + 2 S-Adenosyl-L-methionine + 2 Reduced [2Fe-2S] ferredoxin + 8 H+ <=> Enzyme N6-(dihydrolipoyl)lysine + [Fe-S] cluster scaffold protein + 2 Hydrogen sulfide + 4 Fe2+ + 2 L-Methionine + 2 5'-Deoxyadenosine + 2 Oxidized [2Fe-2S] ferredoxin (R12423, EC 2.8.1.8). Catalysed by lipoyl synthase: lipA (LRS13_05035).
3) From the substrate of step 1: Octanoyl-[acp] <=> [Glycine cleavage system H]-N6-octanoyl-L-lysine. Octanoyl-[acp] + Glycine cleavage system H <=> [Glycine cleavage system H]-N6-octanoyl-L-lysine + Acyl-carrier protein (R12428, EC 2.3.1.181). Catalysed by lipoyl(octanoyl) transferase: lipB.
4) [Glycine cleavage system H]-N6-octanoyl-L-lysine <=> Dihydrolipoylprotein. [Glycine cleavage system H]-N6-octanoyl-L-lysine + [Fe-S] cluster scaffold protein carrying a [4Fe-4S]2+ cluster + 2 S-Adenosyl-L-methionine + 2 Reduced [2Fe-2S] ferredoxin + 8 H+ <=> Dihydrolipoylprotein + [Fe-S] cluster scaffold protein + 2 Hydrogen sulfide + 4 Fe2+ + 2 L-Methionine + 2 5'-Deoxyadenosine + 2 Oxidized [2Fe-2S] ferredoxin (R12424, EC 2.8.1.8). Catalysed by lipoyl synthase: lipA.

Proline biosynthesis, glutamate => proline (module M00015, complete in this genome)
1) L-Glutamate <=> L-Glutamyl 5-phosphate. ATP + L-Glutamate <=> ADP + L-Glutamyl 5-phosphate (R00239, EC 2.7.2.11). Catalysed by glutamate 5-kinase: proB (LRS13_20145).
2) L-Glutamyl 5-phosphate <=> L-Glutamate 5-semialdehyde. L-Glutamate 5-semialdehyde + Orthophosphate + NADP+ <=> L-Glutamyl 5-phosphate + NADPH + H+ (R03313, EC 1.2.1.41). Catalysed by glutamate-5-semialdehyde dehydrogenase: LRS13_20140.
3) L-Glutamate 5-semialdehyde <=> (S)-1-Pyrroline-5-carboxylate. L-Glutamate 5-semialdehyde <=> (S)-1-Pyrroline-5-carboxylate + H2O (R03314). Non-enzymatic.
4) (S)-1-Pyrroline-5-carboxylate <=> L-Proline. L-Proline + NADP+ <=> (S)-1-Pyrroline-5-carboxylate + NADPH + H+ (R01251, EC 1.5.1.2). Catalysed by pyrroline-5-carboxylate reductase: LRS13_16725.

Arginine biosynthesis, ornithine => arginine (module M00844, complete in this genome)
1) Carbamoyl phosphate + L-Ornithine <=> L-Citrulline. Carbamoyl phosphate + L-Ornithine <=> Orthophosphate + L-Citrulline (R01398, EC 2.1.3.3). Catalysed by ornithine carbamoyltransferase: argF (LRS13_05215).
2) L-Citrulline + L-Aspartate <=> N-(L-Arginino)succinate. ATP + L-Citrulline + L-Aspartate <=> AMP + Diphosphate + N-(L-Arginino)succinate (R01954, EC 6.3.4.5). Catalysed by argininosuccinate synthase: LRS13_16185.
3) N-(L-Arginino)succinate <=> L-Arginine + Fumarate. N-(L-Arginino)succinate <=> Fumarate + L-Arginine (R01086, EC 4.3.2.1). Catalysed by argininosuccinate lyase: argH (LRS13_16580).

GDP-Man biosynthesis, Fru-6P => GDP-Man (module M01000, complete in this genome)
1) D-Fructose 6-phosphate <=> D-Mannose 6-phosphate. D-Mannose 6-phosphate <=> D-Fructose 6-phosphate (R00772, EC 5.3.1.8). Catalysed by mannose-6-phosphate isomerase: LRS13_19720; glucose/mannose-6-phosphate isomerase: LRS13_12160.
2) D-Mannose 6-phosphate <=> D-Mannose 1-phosphate (R01818, EC 5.4.2.8). Catalysed by phosphomannomutase: LRS13_17945.
3) D-Mannose 1-phosphate <=> GDP-mannose. GTP + D-Mannose 1-phosphate <=> Diphosphate + GDP-mannose (R00885, EC 2.7.7.13). Catalysed by mannose-1-phosphate guanylyltransferase: LRS13_12155.

Cysteine biosynthesis, serine => cysteine (module M00021, complete in this genome)
1) L-Serine <=> O-Acetyl-L-serine. L-Serine + Acetyl-CoA <=> O-Acetyl-L-serine + CoA (R00586, EC 2.3.1.30). Catalysed by serine O-acetyltransferase: LRS13_23180, LRS13_25030.
2) O-Acetyl-L-serine + Hydrogen sulfide <=> L-Cysteine. O-Acetyl-L-serine + Hydrogen sulfide <=> L-Cysteine + Acetate (R00897, EC 2.5.1.47). Catalysed by cysteine synthase: cysK (LRS13_16265), cysK (LRS13_25035).

Proline degradation, proline => glutamate (module M00970, complete in this genome)
1) L-Proline <=> (S)-1-Pyrroline-5-carboxylate. L-Proline + Quinone <=> (S)-1-Pyrroline-5-carboxylate + Hydroquinone (R01253, EC 1.5.5.2). Catalysed by RHH-type transcriptional regulator, proline utilization regulon repressor / proline dehydrogenase / delta 1-pyrroline-5-carboxylate dehydrogenase: LRS13_17965.
2) (S)-1-Pyrroline-5-carboxylate <=> L-Glutamate 5-semialdehyde. L-Glutamate 5-semialdehyde <=> (S)-1-Pyrroline-5-carboxylate + H2O (R03314). Non-enzymatic.
3) L-Glutamate 5-semialdehyde <=> L-Glutamate. L-Glutamate 5-semialdehyde + NADP+ + H2O <=> L-Glutamate + NADPH + H+ (R13148, EC 1.2.1.88). Catalysed by RHH-type transcriptional regulator, proline utilization regulon repressor / proline dehydrogenase / delta 1-pyrroline-5-carboxylate dehydrogenase: LRS13_17965.

UDP-Galf biosynthesis, UDP-Glc => UDP-Galf (module M01004, complete in this genome)
1) UDP-glucose <=> UDP-alpha-D-galactose (R00291, EC 5.1.3.2). Catalysed by UDP-glucose 4-epimerase: LRS13_01010, LRS13_15720.
2) UDP-alpha-D-galactose <=> UDP-alpha-D-galactofuranose (R00505, EC 5.4.99.9). Catalysed by UDP-galactopyranose mutase: LRS13_05735.

Valine/isoleucine biosynthesis, pyruvate => valine / 2-oxobutanoate => isoleucine (module M00019, partly present)
1) Pyruvate <=> (S)-2-Acetolactate. (S)-2-Acetolactate + CO2 <=> 2 Pyruvate (R00226, EC 2.2.1.6). Catalysed by acetolactate synthase I/II/III large subunit: LRS13_00845, LRS13_02655, ilvB (LRS13_16345), LRS13_25120.
2) (S)-2-Acetolactate <=> 3-Hydroxy-3-methyl-2-oxobutanoic acid (R05071, EC 1.1.1.86). Catalysed by ketol-acid reductoisomerase: ilvC (LRS13_16435).
3) 3-Hydroxy-3-methyl-2-oxobutanoic acid => (R)-2,3-Dihydroxy-3-methylbutanoate. (R)-2,3-Dihydroxy-3-methylbutanoate + NADP+ <=> 3-Hydroxy-3-methyl-2-oxobutanoic acid + NADPH + H+ (R04440, EC 1.1.1.86). Catalysed by ketol-acid reductoisomerase: ilvC.
  Alternative to steps 2-3: (S)-2-Acetolactate => (R)-2,3-Dihydroxy-3-methylbutanoate. (R)-2,3-Dihydroxy-3-methylbutanoate + NADP+ <=> (S)-2-Acetolactate + NADPH + H+ (R04439, EC 1.1.1.86). Catalysed by ketol-acid reductoisomerase: ilvC.
4) (R)-2,3-Dihydroxy-3-methylbutanoate <=> 3-Methyl-2-oxobutanoic acid. (R)-2,3-Dihydroxy-3-methylbutanoate <=> 3-Methyl-2-oxobutanoic acid + H2O (R04441, EC 4.2.1.9). Catalysed by dihydroxy-acid dehydratase: ilvD (LRS13_10485).
5) 3-Methyl-2-oxobutanoic acid <=> L-Valine. L-Valine + 2-Oxoglutarate <=> 3-Methyl-2-oxobutanoic acid + L-Glutamate (R01214, EC 2.6.1.42). Catalysed by branched-chain amino acid aminotransferase: LRS13_03660, LRS13_16565.
6) New starting compound: 2-Oxobutanoate <=> (S)-2-Aceto-2-hydroxybutanoate. Pyruvate + 2-Oxobutanoate <=> (S)-2-Aceto-2-hydroxybutanoate + CO2 (R08648, EC 2.2.1.6). Catalysed by acetolactate synthase I/II/III large subunit: LRS13_00845, LRS13_02655, ilvB, LRS13_25120.
7) (S)-2-Aceto-2-hydroxybutanoate <=> (R)-3-Hydroxy-3-methyl-2-oxopentanoate (R05069, EC 1.1.1.86). Catalysed by ketol-acid reductoisomerase: ilvC.
8) (R)-3-Hydroxy-3-methyl-2-oxopentanoate => (R)-2,3-Dihydroxy-3-methylpentanoate. (R)-2,3-Dihydroxy-3-methylpentanoate + NADP+ <=> (R)-3-Hydroxy-3-methyl-2-oxopentanoate + NADPH + H+ (R05068, EC 1.1.1.86). Catalysed by ketol-acid reductoisomerase: ilvC.
9) (R)-2,3-Dihydroxy-3-methylpentanoate <=> (S)-3-Methyl-2-oxopentanoic acid. (R)-2,3-Dihydroxy-3-methylpentanoate <=> (S)-3-Methyl-2-oxopentanoic acid + H2O (R05070, EC 4.2.1.9). Catalysed by dihydroxy-acid dehydratase: ilvD.
10) (S)-3-Methyl-2-oxopentanoic acid <=> L-Isoleucine. L-Isoleucine + 2-Oxoglutarate <=> (S)-3-Methyl-2-oxopentanoic acid + L-Glutamate (R02199, EC 2.6.1.42). Catalysed by branched-chain amino acid aminotransferase: LRS13_03660, LRS13_16565.

Cobalamin biosynthesis, aerobic, uroporphyrinogen III => precorrin 2 => cobyrinate a,c-diamide (module M00925, partly present)
1) Uroporphyrinogen III <=> Precorrin 2. 2 S-Adenosyl-L-methionine + Uroporphyrinogen III <=> 2 S-Adenosyl-L-homocysteine + Precorrin 2 (R03194, EC 2.1.1.107). Catalysed by uroporphyrinogen III methyltransferase / synthase: cobA (LRS13_03110).
2) Precorrin 2 <=> Precorrin 3A. S-Adenosyl-L-methionine + Precorrin 2 <=> S-Adenosyl-L-homocysteine + Precorrin 3A + H+ (R03948, EC 2.1.1.130). Catalysed by precorrin-2 C20-methyltransferase / precorrin-3B C17-methyltransferase: LRS13_22405.
3) Precorrin 3A <=> Precorrin 3B. Precorrin 3A + Oxygen + NADH + H+ <=> Precorrin 3B + NAD+ + H2O (R05217, EC 1.14.13.83). Catalysed by precorrin-3B synthase: LRS13_22415.
4) Precorrin 3B <=> Precorrin 4. S-Adenosyl-L-methionine + Precorrin 3B <=> S-Adenosyl-L-homocysteine + Precorrin 4 (R05180, EC 2.1.1.131). Catalysed by precorrin-2 C20-methyltransferase / precorrin-3B C17-methyltransferase: LRS13_22405.
5) Precorrin 4 <=> Precorrin 5. S-Adenosyl-L-methionine + Precorrin 4 <=> S-Adenosyl-L-homocysteine + Precorrin 5 (R05181, EC 2.1.1.133). Catalysed by precorrin-4/cobalt-precorrin-4 C11-methyltransferase: cobM (LRS13_22385).
6) Precorrin 5 <=> Precorrin 6X. Precorrin 6X + Acetate + S-Adenosyl-L-homocysteine <=> Precorrin 5 + S-Adenosyl-L-methionine + H2O (R05219, EC 2.1.1.152). Catalysed by precorrin-6A synthase: cobF (LRS13_22395).
7) Precorrin 6X <=> Precorrin 6Y. Precorrin 6Y + NADP+ <=> Precorrin 6X + NADPH + H+ (R05150, EC 1.3.1.54). Catalysed by precorrin-6A/cobalt-precorrin-6A reductase: LRS13_22390.
8) Precorrin 6Y <=> Precorrin 8X. 2 S-Adenosyl-L-methionine + Precorrin 6Y <=> 2 S-Adenosyl-L-homocysteine + Precorrin 8X + CO2 (R05149, EC 2.1.1.132). Catalysed by precorrin-6B C5,15-methyltransferase / cobalt-precorrin-6B C5,C15-methyltransferase: cbiE (LRS13_22380).
9) Precorrin 8X <=> Hydrogenobyrinate (R05177, EC 5.4.99.61). Catalysed by precorrin-8X/cobalt-precorrin-8 methylmutase: LRS13_22410.
10) Hydrogenobyrinate <=> Hydrogenobyrinate a,c diamide. Hydrogenobyrinate + 2 L-Glutamine + 2 ATP + 2 H2O <=> Hydrogenobyrinate a,c diamide + 2 Orthophosphate + 2 L-Glutamate + 2 ADP (R05224, EC 6.3.5.9). Catalysed by cobyrinic acid a,c-diamide synthase: LRS13_22370.
11) Hydrogenobyrinate a,c diamide <=> Cob(II)yrinate a,c diamide. Reaction R05227. No gene is listed for this step.

Citrate cycle (TCA cycle, Krebs cycle) (module M00009, partly present)
1) Acetyl-CoA + Oxaloacetate <=> Citrate. Citrate + CoA <=> Acetyl-CoA + H2O + Oxaloacetate (R00351, EC 2.3.3.1). Catalysed by citrate synthase: LRS13_02105, LRS13_07290.
2) Citrate <=> Isocitrate. Citrate <=> cis-Aconitate + H2O (R01325, EC 4.2.1.3). Catalysed by aconitate hydratase A / 2-methylisocitrate dehydratase: LRS13_06860. Then: Isocitrate <=> cis-Aconitate + H2O (R01900, EC 4.2.1.3). Catalysed by aconitate hydratase A / 2-methylisocitrate dehydratase: LRS13_06860. Alternatively: Citrate <=> Isocitrate (R01324, EC 4.2.1.3). Catalysed by aconitate hydratase A / 2-methylisocitrate dehydratase: LRS13_06860.
3) Isocitrate <=> 2-Oxoglutarate. Reaction R01899 then R00268 or R00267 or R00709. No gene is listed for this step.
4) 2-Oxoglutarate + Enzyme N6-(lipoyl)lysine => [Dihydrolipoyllysine-residue succinyltransferase] S-succinyldihydrolipoyllysine. 2-Oxoglutarate + Thiamin diphosphate <=> 3-Carboxy-1-hydroxypropyl-ThPP + CO2 (R00621, EC 1.2.4.2). Catalysed by 2-oxoglutarate dehydrogenase E1 component: LRS13_07110. Then: 3-Carboxy-1-hydroxypropyl-ThPP + Enzyme N6-(lipoyl)lysine <=> [Dihydrolipoyllysine-residue succinyltransferase] S-succinyldihydrolipoyllysine + Thiamin diphosphate (R03316, EC 1.2.4.2). Catalysed by 2-oxoglutarate dehydrogenase E1 component: LRS13_07110. Alternatively: 2-Oxoglutarate + Enzyme N6-(lipoyl)lysine <=> [Dihydrolipoyllysine-residue succinyltransferase] S-succinyldihydrolipoyllysine + CO2 (R01700, EC 1.2.4.2). Catalysed by 2-oxoglutarate dehydrogenase E1 component: LRS13_07110.
5) [Dihydrolipoyllysine-residue succinyltransferase] S-succinyldihydrolipoyllysine => Succinyl-CoA + Enzyme N6-(dihydrolipoyl)lysine. Reaction R02570. No gene is listed for this step.
6) Enzyme N6-(dihydrolipoyl)lysine <=> Enzyme N6-(lipoyl)lysine. Enzyme N6-(dihydrolipoyl)lysine + NAD+ <=> Enzyme N6-(lipoyl)lysine + NADH + H+ (R07618, EC 1.8.1.4). Catalysed by dihydrolipoyl dehydrogenase: lpdA.
7) Succinyl-CoA <=> Succinate. ATP + Succinate + CoA <=> ADP + Orthophosphate + Succinyl-CoA (R00405, EC 6.2.1.5). Catalysed by succinyl-CoA synthetase alpha subunit: sucD (LRS13_01290), LRS13_14080; succinyl-CoA synthetase beta subunit: sucC (LRS13_01285), LRS13_14085.
8) Succinate <=> Fumarate. Quinone + Succinate <=> Hydroquinone + Fumarate (R02164, EC 1.3.5.1). Catalysed by succinate dehydrogenase flavoprotein subunit: LRS13_09760; succinate dehydrogenase iron-sulfur subunit: LRS13_09750.
9) Fumarate <=> (S)-Malate. (S)-Malate <=> Fumarate + H2O (R01082, EC 4.2.1.2). Catalysed by fumarate hydratase, class II: LRS13_02580.
10) (S)-Malate <=> Oxaloacetate. (S)-Malate + NAD+ <=> Oxaloacetate + NADH + H+ (R00342, EC 1.1.1.37). Catalysed by malate dehydrogenase: LRS13_09800.

Riboflavin biosynthesis, plants and bacteria, GTP => riboflavin/FMN/FAD (module M00125, partly present)
1) GTP <=> 2,5-Diamino-6-(5-phospho-D-ribosylamino)pyrimidin-4(3H)-one. GTP + 4 H2O <=> Formate + 2,5-Diamino-6-(5-phospho-D-ribosylamino)pyrimidin-4(3H)-one + 2 Orthophosphate (R00425, EC 3.5.4.25). Catalysed by 3,4-dihydroxy 2-butanone 4-phosphate synthase / GTP cyclohydrolase II: LRS13_15430.
2) 2,5-Diamino-6-(5-phospho-D-ribosylamino)pyrimidin-4(3H)-one <=> 5-Amino-6-(5'-phosphoribosylamino)uracil. 2,5-Diamino-6-(5-phospho-D-ribosylamino)pyrimidin-4(3H)-one + H2O <=> 5-Amino-6-(5'-phosphoribosylamino)uracil + Ammonia (R03459, EC 3.5.4.26). Catalysed by diaminohydroxyphosphoribosylaminopyrimidine deaminase / 5-amino-6-(5-phosphoribosylamino)uracil reductase: ribD (LRS13_15420).
3) 5-Amino-6-(5'-phosphoribosylamino)uracil <=> 5-Amino-6-(5'-phospho-D-ribitylamino)uracil. 5-Amino-6-(5'-phospho-D-ribitylamino)uracil + NADP+ <=> 5-Amino-6-(5'-phosphoribosylamino)uracil + NADPH + H+ (R03458, EC 1.1.1.193). Catalysed by diaminohydroxyphosphoribosylaminopyrimidine deaminase / 5-amino-6-(5-phosphoribosylamino)uracil reductase: ribD.
4) 5-Amino-6-(5'-phospho-D-ribitylamino)uracil <=> 5-Amino-6-(1-D-ribitylamino)uracil. Reaction R07280. No gene is listed for this step.
5) New starting compound: D-Ribulose 5-phosphate <=> L-3,4-Dihydroxybutan-2-one 4-phosphate. D-Ribulose 5-phosphate <=> L-3,4-Dihydroxybutan-2-one 4-phosphate + Formate (R07281, EC 4.1.99.12). Catalysed by 3,4-dihydroxy 2-butanone 4-phosphate synthase / GTP cyclohydrolase II: LRS13_15430.
6) 5-Amino-6-(1-D-ribitylamino)uracil + L-3,4-Dihydroxybutan-2-one 4-phosphate <=> 6,7-Dimethyl-8-(D-ribityl)lumazine. 5-Amino-6-(1-D-ribitylamino)uracil + L-3,4-Dihydroxybutan-2-one 4-phosphate <=> 6,7-Dimethyl-8-(D-ribityl)lumazine + 2 H2O + Orthophosphate (R04457, EC 2.5.1.78). Catalysed by 6,7-dimethyl-8-ribityllumazine synthase: ribH (LRS13_15435).
7) 6,7-Dimethyl-8-(D-ribityl)lumazine <=> Riboflavin. 2 6,7-Dimethyl-8-(D-ribityl)lumazine <=> Riboflavin + 5-Amino-6-(1-D-ribitylamino)uracil (R00066, EC 2.5.1.9). Catalysed by riboflavin synthase: LRS13_15425.
8) Riboflavin <=> FMN. ATP + Riboflavin <=> ADP + FMN (R00549, EC 2.7.1.26). Catalysed by riboflavin kinase / FMN adenylyltransferase: LRS13_17535.
9) FMN <=> FAD. ATP + FMN <=> Diphosphate + FAD (R00161, EC 2.7.7.2). Catalysed by riboflavin kinase / FMN adenylyltransferase: LRS13_17535.

Histidine biosynthesis, PRPP => histidine (module M00026, partly present)
1) 5-Phospho-alpha-D-ribose 1-diphosphate <=> 1-(5-Phospho-D-ribosyl)-ATP. 1-(5-Phospho-D-ribosyl)-ATP + Diphosphate <=> ATP + 5-Phospho-alpha-D-ribose 1-diphosphate (R01071, EC 2.4.2.17). Catalysed by ATP phosphoribosyltransferase: hisG (LRS13_16660); ATP phosphoribosyltransferase regulatory subunit: hisZ (LRS13_16655).
2) 1-(5-Phospho-D-ribosyl)-ATP <=> Phosphoribosyl-AMP. 1-(5-Phospho-D-ribosyl)-ATP + H2O <=> Phosphoribosyl-AMP + Diphosphate (R04035, EC 3.6.1.31). Catalysed by phosphoribosyl-AMP cyclohydrolase / phosphoribosyl-ATP pyrophosphohydrolase: hisIE (LRS13_19610).
3) Phosphoribosyl-AMP <=> 5-(5-Phospho-D-ribosylaminoformimino)-1-(5-phosphoribosyl)-imidazole-4-carboxamide. Phosphoribosyl-AMP + H2O <=> 5-(5-Phospho-D-ribosylaminoformimino)-1-(5-phosphoribosyl)-imidazole-4-carboxamide (R04037, EC 3.5.4.19). Catalysed by phosphoribosyl-AMP cyclohydrolase / phosphoribosyl-ATP pyrophosphohydrolase: hisIE.
4) 5-(5-Phospho-D-ribosylaminoformimino)-1-(5-phosphoribosyl)-imidazole-4-carboxamide <=> N-(5'-Phospho-D-1'-ribulosylformimino)-5-amino-1-(5''-phospho-D-ribosyl)-4-imidazolecarboxamide (R04640, EC 5.3.1.16). Catalysed by phosphoribosylformimino-5-aminoimidazole carboxamide ribotide isomerase: hisA (LRS13_16680).
5) N-(5'-Phospho-D-1'-ribulosylformimino)-5-amino-1-(5''-phospho-D-ribosyl)-4-imidazolecarboxamide <=> D-erythro-1-(Imidazol-4-yl)glycerol 3-phosphate. N-(5'-Phospho-D-1'-ribulosylformimino)-5-amino-1-(5''-phospho-D-ribosyl)-4-imidazolecarboxamide + L-Glutamine <=> D-erythro-1-(Imidazol-4-yl)glycerol 3-phosphate + 1-(5'-Phosphoribosyl)-5-amino-4-imidazolecarboxamide + L-Glutamate (R04558, EC 4.3.2.10). Catalysed by imidazole glycerol-phosphate synthase subunit HisF: hisF (LRS13_16690); imidazole glycerol-phosphate synthase subunit HisH: hisH (LRS13_16675).
6) D-erythro-1-(Imidazol-4-yl)glycerol 3-phosphate <=> 3-(Imidazol-4-yl)-2-oxopropyl phosphate. D-erythro-1-(Imidazol-4-yl)glycerol 3-phosphate <=> 3-(Imidazol-4-yl)-2-oxopropyl phosphate + H2O (R03457, EC 4.2.1.19). Catalysed by imidazoleglycerol-phosphate dehydratase: hisB (LRS13_16670).
7) 3-(Imidazol-4-yl)-2-oxopropyl phosphate <=> L-Histidinol phosphate. L-Histidinol phosphate + 2-Oxoglutarate <=> 3-(Imidazol-4-yl)-2-oxopropyl phosphate + L-Glutamate (R03243, EC 2.6.1.9). Catalysed by histidinol-phosphate aminotransferase: hisC (LRS13_15240), LRS13_22375.
8) L-Histidinol phosphate <=> L-Histidinol. L-Histidinol phosphate + H2O <=> L-Histidinol + Orthophosphate (R03013, EC 3.1.3.15). Catalysed by histidinol-phosphatase (PHP family): LRS13_22285.
9) L-Histidinol <=> L-Histidinal. Reaction R03012. No gene is listed for this step.
10) L-Histidinal <=> L-Histidine. Reaction R01163. No gene is listed for this step.

Deoxyribonucleotide biosynthesis, ADP/GDP/CDP/UDP => dATP/dGTP/dCTP/dUTP (module M00053, partly present)
1) ADP <=> dADP. dADP + Thioredoxin disulfide + H2O <=> Thioredoxin + ADP (R02017, EC 1.17.4.1). Catalysed by ribonucleoside-diphosphate reductase alpha chain: LRS13_25305.
2) dADP <=> dATP. ATP + dADP <=> ADP + dATP (R01137, EC 2.7.4.6). Catalysed by nucleoside-diphosphate kinase: ndk.
3) New starting compound: GDP <=> dGDP. dGDP + Thioredoxin disulfide + H2O <=> GDP + Thioredoxin (R02019, EC 1.17.4.1). Catalysed by ribonucleoside-diphosphate reductase alpha chain: LRS13_25305.
4) dGDP <=> dGTP. ATP + dGDP <=> ADP + dGTP (R01857, EC 2.7.4.6). Catalysed by nucleoside-diphosphate kinase: ndk.
5) New starting compound: CDP <=> dCDP. dCDP + Thioredoxin disulfide + H2O <=> Thioredoxin + CDP (R02024, EC 1.17.4.1). Catalysed by ribonucleoside-diphosphate reductase alpha chain: LRS13_25305.
6) dCDP <=> dCTP. ATP + dCDP <=> ADP + dCTP (R02326, EC 2.7.4.6). Catalysed by nucleoside-diphosphate kinase: ndk.
7) New starting compound: UDP <=> dUDP. dUDP + Thioredoxin disulfide + H2O <=> Thioredoxin + UDP (R02018, EC 1.17.4.1). Catalysed by ribonucleoside-diphosphate reductase alpha chain: LRS13_25305.
8) dUDP <=> dUTP. ATP + dUDP <=> ADP + dUTP (R02331, EC 2.7.4.6). Catalysed by nucleoside-diphosphate kinase: ndk.

Menaquinone biosynthesis, chorismate (+ polyprenyl-PP) => menaquinol (module M00116, partly present)
1) Chorismate <=> Isochorismate (R01717, EC 5.4.4.2). Catalysed by menaquinone-specific isochorismate synthase: LRS13_16365.
2) Isochorismate <=> 2-Succinyl-5-enolpyruvyl-6-hydroxy-3-cyclohexene-1-carboxylate. Isochorismate + 2-Oxoglutarate <=> 2-Succinyl-5-enolpyruvyl-6-hydroxy-3-cyclohexene-1-carboxylate + CO2 (R08165, EC 2.2.1.9). Catalysed by 2-succinyl-5-enolpyruvyl-6-hydroxy-3-cyclohexene-1-carboxylate synthase: menD (LRS13_16375).
3) 2-Succinyl-5-enolpyruvyl-6-hydroxy-3-cyclohexene-1-carboxylate <=> (1R,6R)-6-Hydroxy-2-succinylcyclohexa-2,4-diene-1-carboxylate. 2-Succinyl-5-enolpyruvyl-6-hydroxy-3-cyclohexene-1-carboxylate <=> (1R,6R)-6-Hydroxy-2-succinylcyclohexa-2,4-diene-1-carboxylate + Pyruvate (R08166, EC 4.2.99.20). Catalysed by 2-succinyl-6-hydroxy-2,4-cyclohexadiene-1-carboxylate synthase: menH (LRS13_16380).
4) (1R,6R)-6-Hydroxy-2-succinylcyclohexa-2,4-diene-1-carboxylate <=> 2-Succinylbenzoate. Reaction R04031. No gene is listed for this step.
5) 2-Succinylbenzoate <=> 2-Succinylbenzoyl-CoA. ATP + 2-Succinylbenzoate + CoA <=> AMP + Diphosphate + 2-Succinylbenzoyl-CoA (R04030, EC 6.2.1.26). Catalysed by o-succinylbenzoate---CoA ligase: LRS13_16420.
6) 2-Succinylbenzoyl-CoA <=> 1,4-Dihydroxy-2-naphthoyl-CoA. 2-Succinylbenzoyl-CoA <=> 1,4-Dihydroxy-2-naphthoyl-CoA + H2O (R07263, EC 4.1.3.36). Catalysed by naphthoate synthase: menB (LRS13_16415).
7) 1,4-Dihydroxy-2-naphthoyl-CoA <=> 1,4-Dihydroxy-2-naphthoate. 1,4-Dihydroxy-2-naphthoyl-CoA + H2O <=> 1,4-Dihydroxy-2-naphthoate + CoA (R07262, EC 3.1.2.28). Catalysed by 1,4-dihydroxy-2-naphthoyl-CoA hydrolase: LRS13_16885.
